# Peroxisome - Enterobacter hormaechei NCTC 9394
KEGG pathway eclo04146
Organism: Enterobacter hormaechei NCTC 9394 (Prokaryotes > Bacteria > Enterobacteria > Enterobacter)
Derived from the reference map by orthology, which does not show that the pathway is active here.
Class: Cellular Processes > Transport and catabolism

[Genes]
- ENC_01270: NTP pyrophosphohydrolases containing a Zn-finger, probably nucleic-acid-binding [K03426; EC 3.6.1.22]
- ENC_14990: isocitrate dehydrogenase (NADP) [K00031; EC 1.1.1.42]
- ENC_14320: Catalase [K03781; EC 1.11.1.6]
- ENC_13190: Cu/Zn superoxide dismutase [K04565; EC 1.15.1.1]
- ENC_00700: Superoxide dismutase [K04564; EC 1.15.1.1]
